A KEGG organism pathway
Organism: Providencia stuartii BE2467 (Prokaryotes > Bacteria > Enterobacteria > Providencia)
Derived from the reference map by orthology, which does not show that the pathway is active here.
Only part of this genome's gene assignments is listed here.

Reaction sequence 1:
(1) 5-Phospho-alpha-D-ribose 1-diphosphate <=> 1-(5-Phospho-D-ribosyl)-ATP. 1-(5-Phospho-D-ribosyl)-ATP + Diphosphate <=> ATP + 5-Phospho-alpha-D-ribose 1-diphosphate (R01071, EC 2.4.2.17). Catalysed by ATP phosphoribosyltransferase: BGK56_19140.
(2) 1-(5-Phospho-D-ribosyl)-ATP => Phosphoribosyl-AMP. 1-(5-Phospho-D-ribosyl)-ATP + H2O <=> Phosphoribosyl-AMP + Diphosphate (R04035, EC 3.6.1.31). Catalysed by phosphoribosyl-AMP cyclohydrolase / phosphoribosyl-ATP pyrophosphohydrolase: BGK56_19105.
(3) Phosphoribosyl-AMP => 5-(5-Phospho-D-ribosylaminoformimino)-1-(5-phosphoribosyl)-imidazole-4-carboxamide. Phosphoribosyl-AMP + H2O <=> 5-(5-Phospho-D-ribosylaminoformimino)-1-(5-phosphoribosyl)-imidazole-4-carboxamide (R04037, EC 3.5.4.19). Catalysed by phosphoribosyl-AMP cyclohydrolase / phosphoribosyl-ATP pyrophosphohydrolase: BGK56_19105.
(4) 5-(5-Phospho-D-ribosylaminoformimino)-1-(5-phosphoribosyl)-imidazole-4-carboxamide <=> N-(5'-Phospho-D-1'-ribulosylformimino)-5-amino-1-(5''-phospho-D-ribosyl)-4-imidazolecarboxamide (R04640, EC 5.3.1.16). Catalysed by phosphoribosylformimino-5-aminoimidazole carboxamide ribotide isomerase: BGK56_19115.
(5) N-(5'-Phospho-D-1'-ribulosylformimino)-5-amino-1-(5''-phospho-D-ribosyl)-4-imidazolecarboxamide => D-erythro-1-(Imidazol-4-yl)glycerol 3-phosphate. N-(5'-Phospho-D-1'-ribulosylformimino)-5-amino-1-(5''-phospho-D-ribosyl)-4-imidazolecarboxamide + L-Glutamine <=> D-erythro-1-(Imidazol-4-yl)glycerol 3-phosphate + 1-(5'-Phosphoribosyl)-5-amino-4-imidazolecarboxamide + L-Glutamate (R04558, EC 4.3.2.10). Catalysed by imidazole glycerol-phosphate synthase subunit HisF: BGK56_19110; imidazole glycerol-phosphate synthase subunit HisH: BGK56_19120.
(6) D-erythro-1-(Imidazol-4-yl)glycerol 3-phosphate => 3-(Imidazol-4-yl)-2-oxopropyl phosphate. D-erythro-1-(Imidazol-4-yl)glycerol 3-phosphate <=> 3-(Imidazol-4-yl)-2-oxopropyl phosphate + H2O (R03457, EC 4.2.1.19). Catalysed by imidazoleglycerol-phosphate dehydratase / histidinol-phosphatase: BGK56_19125.
(7) 3-(Imidazol-4-yl)-2-oxopropyl phosphate <=> L-Histidinol phosphate. L-Histidinol phosphate + 2-Oxoglutarate <=> 3-(Imidazol-4-yl)-2-oxopropyl phosphate + L-Glutamate (R03243, EC 2.6.1.9). Catalysed by histidinol-phosphate aminotransferase: BGK56_04310, BGK56_19130.
(8) L-Histidinol phosphate => L-Histidinol. L-Histidinol phosphate + H2O <=> L-Histidinol + Orthophosphate (R03013, EC 3.1.3.15). Catalysed by imidazoleglycerol-phosphate dehydratase / histidinol-phosphatase: BGK56_19125; histidinol-phosphatase: BGK56_11025.
(9) L-Histidinol => L-Histidinal. L-Histidinol + NAD+ <=> L-Histidinal + NADH + H+ (R03012, EC 1.1.1.23). Catalysed by histidinol dehydrogenase: BGK56_19135.
(10) L-Histidinal => L-Histidine. L-Histidinal + H2O + NAD+ <=> L-Histidine + NADH + H+ (R01163, EC 1.1.1.23). Catalysed by histidinol dehydrogenase: BGK56_19135.

Reaction sequence 2 (genes listed for only part of it):
(1) L-Histidine => Urocanate. L-Histidine <=> Urocanate + Ammonia (R01168, EC 4.3.1.3). Catalysed by histidine ammonia-lyase: BGK56_05965.
(2) Urocanate => 4-Imidazolone-5-propanoate. 4-Imidazolone-5-propanoate <=> Urocanate + H2O (R02914, EC 4.2.1.49). Catalysed by urocanate hydratase: BGK56_05970, BGK56_16190.
(3) 4-Imidazolone-5-propanoate => N-Formimino-L-glutamate. 4-Imidazolone-5-propanoate + H2O <=> N-Formimino-L-glutamate (R02288, EC 3.5.2.7). Catalysed by imidazolonepropionase: BGK56_05980.
(4) N-Formimino-L-glutamate => N-Formyl-L-glutamate. Reaction R02286.
(5) N-Formyl-L-glutamate => L-Glutamate. Reaction R00525.
Alternative to steps 4-5: N-Formimino-L-glutamate => L-Glutamate. N-Formimino-L-glutamate + H2O <=> L-Glutamate + Formamide (R02285, EC 3.5.3.8). Catalysed by formiminoglutamase: BGK56_06535.

Further reactions:
L-Glutamate + L-Cysteine => gamma-L-Glutamyl-L-cysteine. ATP + L-Glutamate + L-Cysteine <=> ADP + Orthophosphate + gamma-L-Glutamyl-L-cysteine (R00894, EC 6.3.2.2). Catalysed by glutamate---cysteine ligase: BGK56_08665.

The pathway described above: Histidine metabolism - Providencia stuartii BE2467
KEGG pathway psta00340
Class: Metabolism > Amino acid metabolism

Modules complete in this genome:
Histidine biosynthesis, PRPP => histidine (M00026)
Histidine degradation, histidine => N-formiminoglutamate => glutamate (M00045)
